AGORA 1.03 Lysinibacillus fusiformis ZB2: Nucleotide interconversion
Organism: Lysinibacillus fusiformis ZB2
71 reactions and 41 genes.

1. 2,3-Cyclic UMP 3-nucleotidohydrolase (23PDE2)
   2,3-cyclic UMP(1-) + H2O => 3-UMP(2-) + H+  (cytosol)
   Genes: g.25748.CDS.350

2. 2,3-Cyclic CMP 3-nucleotidohydrolase (23PDE4)
   2,3-Cyclic CMP + H2O => 3-cmp + H+  (cytosol)
   Genes: g.25748.CDS.350

3. 2,3-Cyclic AMP 3-nucleotidohydrolase (23PDE7)
   2,3-Cyclic AMP + H2O => 3-AMP(2-) + H+  (cytosol)
   Genes: g.25748.CDS.350

4. 2,3-Cyclic GMP 3-nucleotidohydrolase (23PDE9)
   2,3-Cyclic GMP + H2O => 3-GMP + H+  (cytosol)
   Genes: g.25748.CDS.350

5. deoxycytidine kinase (ADAD)
   ATP + Deoxycytidine <=> ADP + dCMP + H+  (cytosol)

6. Cytidylate Kinase (dCMP) (CYTK2), EC 2.7.4.13, 2.7.4.14, 2.7.4.25
   ATP + dCMP <=> ADP + dCDP  (cytosol)
   Genes: g.25748.CDS.1693

7. adenylate kinase (dCTP) (ADK8)
   AMP + dCTP <=> ADP + dCDP  (cytosol)
   Genes: 1231627.3.peg.3951

8. Nucleoside-Diphosphate Kinase (ATP:dCDP) (NDPK7), EC 2.7.4.6
   ATP + dCDP <=> ADP + dCTP  (cytosol)
   Genes: g.25748.CDS.1354 or g.25748.CDS.1521

9. Adenylate Kinase (ADK1), EC 2.7.4.3
   AMP + ATP <=> 2 ADP  (cytosol)
   Genes: 1231627.3.peg.3951

10. Adentylate Kinase (GTP) (ADK3), EC 2.7.4.10, 2.7.4.4
   AMP + GTP <=> ADP + GDP  (cytosol)
   Genes: 1231627.3.peg.3951

11. ADPribose Diphosphatase (ADPRDP), EC 3.6.1.13
   ADPribose + H2O => AMP + 2 H+ + alpha-D-Ribose 5-phosphate  (cytosol)
   Genes: g.25748.CDS.1274 or g.25748.CDS.3176

12. Adenylyl-Selenate Kinase (ADSELK), EC 2.7.1.25
   Adenylylselenate + ATP => 3-Phosphoadenylylselenate + ADP + H+  (cytosol)
   Genes: 1231627.3.peg.2907

13. 3, 5-Bisphosphate Nucleotidase (BPNT), EC 3.1.3.7, 3.1.3.97
   H2O + adenosine 3,5-bismonophosphate(4-) => AMP + phosphate  (cytosol)
   Genes: unknown gene

14. ATPcytidine 5-Phosphotransferase (CYTDK1), EC 2.7.1.213, 2.7.1.48
   ATP + Cytidine => ADP + CMP + H+  (cytosol)
   Genes: g.25748.CDS.3293

15. cytidine kinase (GTP) (CYTDK2), EC 2.7.1.213, 2.7.1.48
   Cytidine + GTP => CMP + GDP + H+  (cytosol)
   Genes: g.25748.CDS.3293

16. Cytidylate Kinase (CMP) (CYTK1), EC 2.7.4.14, 2.7.4.25
   ATP + CMP <=> ADP + CDP  (cytosol)
   Genes: g.25748.CDS.1693

17. adenylate kinase (CTP) (ADK5)
   AMP + CTP <=> ADP + CDP  (cytosol)
   Genes: 1231627.3.peg.3951

18. Nucleoside-Diphosphate Kinase (ATP:CDP) (NDPK3), EC 2.7.4.6
   ATP + CDP <=> ADP + CTP  (cytosol)
   Genes: g.25748.CDS.1354 or g.25748.CDS.1521

19. Ribonucleoside-Diphosphate Reductase (CDP) (RNDR3), EC 1.17.4.1
   CDP + Reduced thioredoxin => dCDP + H2O + Oxidized thioredoxin  (cytosol)
   Genes: (g.25748.CDS.2725) and (g.25748.CDS.2663) and (g.25748.CDS.2018)

20. Deoxyuridine Kinase (ATP:Deoxyuridine) (DURIK1), EC 2.7.1.145, 2.7.1.21
   ATP + Deoxyuridine => ADP + dUMP + H+  (cytosol)
   Genes: g.25748.CDS.2135

21. Thymidylate Synthase (TMDS), EC 2.1.1.45
   dUMP + 5,10-Methylenetetrahydrofolate => 7,8-Dihydrofolate + dTMP  (cytosol)
   Genes: g.25748.CDS.1900

22. DTMP Kinase (DTMPK), EC 2.7.4.12, 2.7.4.13, 2.7.4.9
   ATP + dTMP => ADP + dTDP  (cytosol)
   Genes: g.25748.CDS.4350

23. adenylate kinase (dTTP) (ADK10)
   AMP + dTTP <=> ADP + dTDP  (cytosol)
   Genes: 1231627.3.peg.3951

24. Nucleoside-Diphosphate Kinase (ATP:dTDP) (NDPK4), EC 2.7.4.6
   ATP + dTDP <=> ADP + dTTP  (cytosol)
   Genes: g.25748.CDS.1354 or g.25748.CDS.1521

25. ATP:dUMP Phosphotransferase (URIDK3)
   ATP + dUMP <=> ADP + dUDP  (cytosol)
   Genes: ((g.25748.CDS.1069)) or ((g.25748.CDS.3354))

26. adenylate kinase (dUTP) (ADK11)
   AMP + dUTP <=> ADP + dUDP  (cytosol)
   Genes: 1231627.3.peg.3951

27. Nucleoside-Diphosphate Kinase (ATP:dUDP) (NDPK6), EC 2.7.4.6
   ATP + dUDP <=> ADP + dUTP  (cytosol)
   Genes: g.25748.CDS.1521 or g.25748.CDS.1354

28. Deoxyuridine Phosphorylase (DURIPP), EC 2.4.2.1, 2.4.2.2, 2.4.2.3
   Deoxyuridine + phosphate <=> 2-Deoxy-D-ribose 1-phosphate + uracil  (cytosol)
   Genes: ((g.25748.CDS.956 or g.25748.CDS.1460)) or ((g.25748.CDS.1258))

29. Inosine hydrolase (INSH), EC 3.2.2.1, 3.2.2.2, 3.2.2.8
   H2O + Inosine => Hypoxanthine + D-ribose  (cytosol)
   Genes: g.25748.CDS.1970

30. Nucleoside-Diphosphate Kinase (ATP:GDP) (NDPK1), EC 2.7.4.6
   ATP + GDP <=> ADP + GTP  (cytosol)
   Genes: g.25748.CDS.1354 or g.25748.CDS.1521

31. Nucleoside-Diphosphate Kinase (ATP:UDP) (NDPK2), EC 2.7.4.6
   ATP + UDP <=> ADP + UTP  (cytosol)
   Genes: 1231627.3.peg.1218 or 1231627.3.peg.1233

32. CTP Synthase (NH3) (CTPS1), EC 6.3.4.2
   ATP + Ammonium + UTP => ADP + CTP + 2 H+ + phosphate  (cytosol)
   Genes: ((g.25748.CDS.2251)) or ((g.25748.CDS.418))

33. UTPcytidine 5-phosphotransferase (CYTDK4)
   Cytidine + UTP => CMP + H+ + UDP  (cytosol)
   Genes: g.25748.CDS.3293

34. Uridine triphosphate:AMP phosphotransferase (UTPATPT)
   AMP + UTP <=> ADP + UDP  (cytosol)
   Genes: 1231627.3.peg.3951

35. 5-Nucleotidase (AMP) (NTD7), EC 3.1.3.5
   AMP + H2O => Adenosine + phosphate  (cytosol)
   Genes: g.25748.CDS.1857

36. Adenosine Kinase (ADNK1), EC 2.7.1.20, 2.7.1.74
   Adenosine + ATP => ADP + AMP + H+  (cytosol)
   Genes: g.25748.CDS.2499

37. Purine-Nucleoside Phosphorylase (Adenosine) (PUNP1), EC 2.4.2.1
   Adenosine + phosphate <=> Adenine + alpha-D-Ribose 1-phosphate  (cytosol)
   Genes: g.25748.CDS.956 or g.25748.CDS.1460

38. adenine deaminase (ADD), EC 3.5.4.2
   Adenine + H2O + H+ => Hypoxanthine + Ammonium  (cytosol)
   Genes: g.25748.CDS.4224 or g.25748.CDS.718

39. Purine-Nucleoside Phosphorylase (Xanthosine) (PUNP7), EC 2.4.2.-, 2.4.2.1
   phosphate + xanthosine <=> alpha-D-Ribose 1-phosphate + Xanthine  (cytosol)
   Genes: g.25748.CDS.1460 or g.25748.CDS.956

40. Ribonucleoside-Diphosphate Reductase (ADP) (RNDR1), EC 1.17.4.1
   ADP + Reduced thioredoxin => dADP + H2O + Oxidized thioredoxin  (cytosol)
   Genes: (g.25748.CDS.2725) and (g.25748.CDS.2663) and (g.25748.CDS.2018)

41. adenylate kinase (dATP) (ADK7)
   AMP + dATP <=> ADP + dADP  (cytosol)
   Genes: 1231627.3.peg.3951

42. guanylate kinase (GMPdATP) (GK2), EC 2.7.4.8
   dATP + GMP <=> dADP + GDP  (cytosol)
   Genes: g.25748.CDS.3354

43. Nucleoside-Diphosphate Kinase (ATP:dADP) (NDPK8), EC 2.7.4.6
   ATP + dADP <=> ADP + dATP  (cytosol)
   Genes: g.25748.CDS.1521 or g.25748.CDS.1354

44. ATP:AMP Phosphotransferase Ec:2.7.4.11 (r0345)
   ATP + dAMP(2-) <=> ADP + dADP  (cytosol)
   Genes: g.25748.CDS.3234

45. Ribonucleoside-Diphosphate Reductase (GDP) (RNDR2), EC 1.17.4.1
   GDP + Reduced thioredoxin => dGDP + H2O + Oxidized thioredoxin  (cytosol)
   Genes: (g.25748.CDS.2663) and (g.25748.CDS.2018) and (g.25748.CDS.2725)

46. adenylate kinase (dGTP) (ADK9)
   AMP + dGTP <=> ADP + dGDP  (cytosol)
   Genes: 1231627.3.peg.3951

47. Deoxyguanylate Kinase (dGMP:ATP) (DGK1), EC 2.7.4.12, 2.7.4.13, 2.7.4.8
   ATP + dGMP <=> ADP + dGDP  (cytosol)
   Genes: ((g.25748.CDS.3354)) or ((g.25748.CDS.3354))

48. Nucleoside-Diphosphate Kinase (ATP:dGDP) (NDPK5), EC 2.7.4.6
   ATP + dGDP <=> ADP + dGTP  (cytosol)
   Genes: g.25748.CDS.1354 or g.25748.CDS.1521

49. Nucleoside triphosphate tripolyhydrolase (NTPTP1), EC 3.1.5.1
   dGTP + H2O => Deoxyguanosine + triphosphate(5-)  (cytosol)
   Genes: g.25748.CDS.1734 or g.25748.CDS.2202

50. ATP:Deoxyguanosine 5-Phosphotransferase (r0456)
   ATP + Deoxyguanosine => ADP + dGMP + H+  (cytosol)
   Genes: ((g.25748.CDS.4206 or g.25748.CDS.4267) and (g.25748.CDS.4267 or g.25748.CDS.4206)) or ((g.25748.CDS.4206 or g.25748.CDS.4267))

51. 5-Nucleotidase (dGMP) (NTD8), EC 3.1.3.5, 3.1.3.89
   dGMP + H2O => Deoxyguanosine + phosphate  (cytosol)
   Genes: g.25748.CDS.1857

52. adenylate kinase (Inorganic triphosphate) (ADK2), EC 2.7.4.3
   AMP + triphosphate(5-) <=> ADP + Diphosphate  (cytosol)
   Genes: g.25748.CDS.3234

53. Ribonucleoside-Diphosphate Reductase (UDP) (RNDR4), EC 1.17.4.1
   Reduced thioredoxin + UDP => dUDP + H2O + Oxidized thioredoxin  (cytosol)
   Genes: (g.25748.CDS.2663) and (g.25748.CDS.2018) and (g.25748.CDS.2725)

54. Sulfate Adenylyltransferase (SADT), EC 2.7.7.4
   ATP + H+ + sulfate => 5-adenylyl sulfate(2-) + Diphosphate  (cytosol)
   Genes: g.25748.CDS.2696

55. Adenylyl-Sulfate Kinase (ADSK), EC 2.7.1.25
   5-adenylyl sulfate(2-) + ATP => ADP + H+ + Phosphoadenosine phosphosulfate  (cytosol)
   Genes: 1231627.3.peg.2907

56. Thymidine Kinase (ATP:Thymidine) (TMDK1), EC 2.7.1.145, 2.7.1.21
   ATP + Thymidine => ADP + dTMP + H+  (cytosol)
   Genes: g.25748.CDS.2135

57. UMP Kinase (UMPK), EC 2.7.4.14, 2.7.4.22, 2.7.4.4
   ATP + UMP <=> ADP + UDP  (cytosol)
   Genes: 1231627.3.peg.1690

58. Adenylosuccinate Synthase (ADSS), EC 6.3.4.4
   L-aspartate(1-) + GTP + IMP => N6-(1,2-Dicarboxyethyl)-AMP + GDP + 2 H+ + phosphate  (cytosol)
   Genes: 1231627.3.peg.4331

59. ITPcytidine 5-phosphotransferase (CYTDK3)
   Cytidine + ITP(3-) => CMP + H+ + IDP(3-)  (cytosol)
   Genes: g.25748.CDS.1693

60. Nucleoside-Diphosphate Kinase (ATP:IDP) (NDPK9), EC 2.7.4.6
   ATP + IDP(3-) <=> ADP + ITP(3-)  (cytosol)
   Genes: g.25748.CDS.1521 or g.25748.CDS.1354

61. Deoxyadenosine Kinase (DADNK), EC 2.7.1.145, 2.7.1.74, 2.7.1.76
   ATP + 2-deoxyadenosine => ADP + dAMP(2-) + H+  (cytosol)
   Genes: (g.25748.CDS.4267 or g.25748.CDS.4206) and (g.25748.CDS.4267 or g.25748.CDS.4206)

62. 5-Nucleotidase (dAMP) (NTD6), EC 3.1.3.5, 3.1.3.89
   dAMP(2-) + H2O => 2-deoxyadenosine + phosphate  (cytosol)
   Genes: g.25748.CDS.1857

63. Guanylate Kinase (GMP:ATP) (GK1), EC 2.7.4.8
   ATP + GMP <=> ADP + GDP  (cytosol)
   Genes: ((g.25748.CDS.3354)) or ((g.25748.CDS.3354))

64. GMP Reductase (GMPR), EC 1.7.1.7
   GMP + 2 H+ + NADPH => IMP + NADP+ + Ammonium  (cytosol)
   Genes: g.25748.CDS.3205

65. IMP Dehydrogenase (IMPD), EC 1.1.1.205
   H2O + IMP + NAD+ => H+ + NADH + Xanthosine 5-phosphate  (cytosol)
   Genes: 1231627.3.peg.4430

66. GMP Synthase (GMPS2), EC 6.3.5.2
   ATP + L-glutamine + H2O + Xanthosine 5-phosphate => AMP + L-glutamate(1-) + GMP + 2 H+ + Diphosphate  (cytosol)
   Genes: 1231627.3.peg.4044

67. 5-Nucleotidase (GMP) (NTD9), EC 3.1.3.5
   GMP + H2O => Guanosine + phosphate  (cytosol)
   Genes: g.25748.CDS.1857

68. Guanosine ribohydrolase (GNNUC), EC 3.2.2.1, 3.2.2.8
   Guanosine + H2O => Guanine + D-ribose  (cytosol)
   Genes: g.25748.CDS.1970

69. Guanosine Aminohydrolase (r1384), EC 3.5.4.15
   Guanosine + H2O + H+ <=> Ammonium + xanthosine  (cytosol)
   Genes: g.25748.CDS.3924

70. Xanthosine hydrolase (XTSNH), EC 3.2.2.1
   H2O + xanthosine => D-ribose + Xanthine  (cytosol)
   Genes: g.25748.CDS.1970

71. 5-Nucleotidase (XMP) (NTD10), EC 3.1.3.5
   H2O + Xanthosine 5-phosphate => phosphate + xanthosine  (cytosol)
   Genes: g.25748.CDS.1857